# Pyrimidine metabolism - Serratia sp. FS14
KEGG pathway serf00240
Organism: Serratia sp. FS14 (Prokaryotes > Bacteria > Enterobacteria > Serratia)
Derived from the reference map by orthology, which does not show that the pathway is active here.
Class: Metabolism > Nucleotide metabolism

## De novo pyrimidine biosynthesis, glutamine (+ PRPP) => UMP (module M00051, complete in this genome)
1. L-Glutamine => Carbamoyl phosphate. 2 ATP + L-Glutamine + HCO3- + H2O <=> 2 ADP + Orthophosphate + L-Glutamate + Carbamoyl phosphate (R00575, EC 6.3.5.5). Catalysed by carbamoyl-phosphate synthase large subunit: carB (L085_00755); carbamoyl-phosphate synthase small subunit: L085_00760.
2. Carbamoyl phosphate => N-Carbamoyl-L-aspartate. Carbamoyl phosphate + L-Aspartate <=> Orthophosphate + N-Carbamoyl-L-aspartate (R01397, EC 2.1.3.2). Catalysed by aspartate carbamoyltransferase catalytic subunit: pyrB (L085_01655); aspartate carbamoyltransferase regulatory subunit: L085_01660.
3. N-Carbamoyl-L-aspartate <=> (S)-Dihydroorotate. (S)-Dihydroorotate + H2O <=> N-Carbamoyl-L-aspartate (R01993, EC 3.5.2.3). Catalysed by dihydroorotase: L085_06520, L085_19240.
4. (S)-Dihydroorotate <=> Orotate. (S)-Dihydroorotate + Quinone <=> Orotate + Hydroquinone (R01868, EC 1.3.5.2). Catalysed by dihydroorotate dehydrogenase: L085_19865.
5. Orotate + 5-Phospho-alpha-D-ribose 1-diphosphate <=> Orotidine 5'-phosphate. Orotidine 5'-phosphate + Diphosphate <=> Orotate + 5-Phospho-alpha-D-ribose 1-diphosphate (R01870, EC 2.4.2.10). Catalysed by orotate phosphoribosyltransferase: pyrE (L085_04170).
6. Orotidine 5'-phosphate => UMP. Orotidine 5'-phosphate <=> UMP + CO2 (R00965, EC 4.1.1.23). Catalysed by orotidine-5'-phosphate decarboxylase: L085_15510.

## Pyrimidine deoxyribonucleotide biosynthesis, UDP => dTTP (module M00938, complete in this genome)
1. UDP => dUDP. dUDP + Thioredoxin disulfide + H2O <=> Thioredoxin + UDP (R02018, EC 1.17.4.1). Catalysed by ribonucleoside-diphosphate reductase alpha chain: L085_09455, L085_11790; ribonucleoside-diphosphate reductase beta chain: nrdF (L085_09450), nrdB (L085_11785).
2. dUDP <=> dUTP. ATP + dUDP <=> ADP + dUTP (R02331, EC 2.7.4.6). Catalysed by nucleoside-diphosphate kinase: ndk (L085_10005).
3. dUTP => dUMP. dUTP + H2O <=> dUMP + Diphosphate (R02100, EC 3.6.1.23). Catalysed by dUTP diphosphatase: dut (L085_04160).
4. dUMP => dTMP. dUMP + 5,10-Methylenetetrahydrofolate <=> Dihydrofolate + dTMP (R02101, EC 2.1.1.45). Catalysed by thymidylate synthase: L085_08980.
5. dTMP => dTDP. ATP + dTMP <=> ADP + dTDP (R02094, EC 2.7.4.9). Catalysed by dTMP kinase: tmk (L085_19160).
6. dTDP <=> dTTP. ATP + dTDP <=> ADP + dTTP (R02093, EC 2.7.4.6). Catalysed by nucleoside-diphosphate kinase: ndk.

## Pyrimidine ribonucleotide biosynthesis, UMP => UDP/UTP,CDP/CTP (module M00052, complete in this genome)
1. UMP <=> UDP. ATP + UMP <=> ADP + UDP (R00158, EC 2.7.4.22). Catalysed by uridylate kinase: pyrH (L085_09155).
2. UDP <=> UTP. ATP + UDP <=> ADP + UTP (R00156, EC 2.7.4.6). Catalysed by nucleoside-diphosphate kinase: ndk.
3. UTP => CTP. ATP + UTP + Ammonia <=> ADP + Orthophosphate + CTP (R00571, EC 6.3.4.2). Catalysed by CTP synthase: pyrG (L085_00355). Alternatively: ATP + UTP + L-Glutamine + H2O <=> ADP + Orthophosphate + CTP + L-Glutamate (R00573, EC 6.3.4.2). Catalysed by CTP synthase: pyrG.
4. CTP <=> CDP. ATP + CDP <=> ADP + CTP (R00570, EC 2.7.4.6). Catalysed by nucleoside-diphosphate kinase: ndk.

## Deoxyribonucleotide biosynthesis, ADP/GDP/CDP/UDP => dATP/dGTP/dCTP/dUTP (module M00053, complete in this genome)
1. ADP => dADP. dADP + Thioredoxin disulfide + H2O <=> Thioredoxin + ADP (R02017, EC 1.17.4.1). Catalysed by ribonucleoside-diphosphate reductase alpha chain: L085_09455, L085_11790; ribonucleoside-diphosphate reductase beta chain: nrdF, nrdB.
2. dADP => dATP. ATP + dADP <=> ADP + dATP (R01137, EC 2.7.4.6). Catalysed by nucleoside-diphosphate kinase: ndk.
3. New starting compound: GDP => dGDP. dGDP + Thioredoxin disulfide + H2O <=> GDP + Thioredoxin (R02019, EC 1.17.4.1). Catalysed by ribonucleoside-diphosphate reductase alpha chain: L085_09455, L085_11790; ribonucleoside-diphosphate reductase beta chain: nrdF, nrdB.
4. dGDP => dGTP. ATP + dGDP <=> ADP + dGTP (R01857, EC 2.7.4.6). Catalysed by nucleoside-diphosphate kinase: ndk.
5. New starting compound: CDP => dCDP. dCDP + Thioredoxin disulfide + H2O <=> Thioredoxin + CDP (R02024, EC 1.17.4.1). Catalysed by ribonucleoside-diphosphate reductase alpha chain: L085_09455, L085_11790; ribonucleoside-diphosphate reductase beta chain: nrdF, nrdB.
6. dCDP <=> dCTP. ATP + dCDP <=> ADP + dCTP (R02326, EC 2.7.4.6). Catalysed by nucleoside-diphosphate kinase: ndk.
7. New starting compound: UDP => dUDP. Reaction R02018 (L085_09455, L085_11790, nrdF, nrdB), as in step 1 of module M00938.
8. dUDP <=> dUTP. Reaction R02331 (ndk), as in step 2 of module M00938.

## Further reactions
* 3-Ureidopropionate => beta-Alanine. 3-Ureidopropionate + H2O <=> beta-Alanine + CO2 + Ammonia (R00905, EC 3.5.1.6). Catalysed by beta-ureidopropionase / N-carbamoyl-L-amino-acid hydrolase: L085_16010.
* (R)-3-Ureidoisobutyrate => (R)-3-Amino-2-methylpropanoate. (R)-3-Ureidoisobutyrate + H2O <=> (R)-3-Amino-2-methylpropanoate + CO2 + Ammonia (R04666, EC 3.5.1.6). Catalysed by beta-ureidopropionase / N-carbamoyl-L-amino-acid hydrolase: L085_16010.
* 3-Oxopropanoate => 3-Hydroxypropanoate. 3-Hydroxypropanoate + NADP+ <=> 3-Oxopropanoate + NADPH + H+ (R09289, EC 1.1.1.-). Catalysed by 3-hydroxy acid dehydrogenase / malonic semialdehyde reductase: L085_17185.
* Uracil => UMP. UMP + Diphosphate <=> Uracil + 5-Phospho-alpha-D-ribose 1-diphosphate (R00966, EC 2.4.2.9). Catalysed by uracil phosphoribosyltransferase: upp (L085_10485).
* UMP => Uridine. UMP + H2O <=> Uridine + Orthophosphate (R00963, EC 3.1.3.5). Catalysed by 5'-nucleotidase: L085_01565; 5'-nucleotidase: L085_22485; 5'/3'-nucleotidase: surE (L085_00220); 5'-nucleotidase / UDP-sugar diphosphatase: ushA (L085_23120).
* Uridine => UMP. ATP + Uridine <=> ADP + UMP (R00964, EC 2.7.1.48). Catalysed by uridine kinase: L085_20700.
* UMP => Uracil. UMP + H2O <=> Uracil + D-Ribose 5-phosphate (R12955, EC 3.2.2.10). Catalysed by pyrimidine/purine-5'-nucleotide nucleosidase: L085_09080.
* Uridine => UMP. UTP + Uridine <=> UDP + UMP (R00967). Catalysed by uridine kinase: L085_20700.
* Uridine => UMP. GTP + Uridine <=> GDP + UMP (R00968, EC 2.7.1.48). Catalysed by uridine kinase: L085_20700.
* Uridine => UMP. ITP + Uridine <=> IDP + UMP (R00970). Catalysed by uridine kinase: L085_20700.
* Uridine => Uracil. Uridine + H2O <=> Uracil + D-Ribose (R01080, EC 3.2.2.3). Catalysed by pyrimidine-specific ribonucleoside hydrolase: rihA (L085_22555); inosine/uridine nucleosidase: L085_06410.
* Uridine <=> Uracil. Uridine + Orthophosphate <=> Uracil + alpha-D-Ribose 1-phosphate (R01876, EC 2.4.2.2, 2.4.2.3). Catalysed by uridine phosphorylase: L085_05605; purine/pyrimidine-nucleoside phosphorylase: L085_23605.
* Uridine => UMP. dGTP + Uridine <=> dGDP + UMP (R01880). Catalysed by uridine kinase: L085_20700.
* Uridine => UMP. dTTP + Uridine <=> dTDP + UMP (R02097). Catalysed by uridine kinase: L085_20700.
* Uridine => UMP. dCTP + Uridine <=> dCDP + UMP (R02327). Catalysed by uridine kinase: L085_20700.
* Uridine => UMP. dUTP + Uridine <=> dUDP + UMP (R02332). Catalysed by uridine kinase: L085_20700.
* dUMP => dUDP. ATP + dUMP <=> ADP + dUDP (R02098, EC 2.7.4.9). Catalysed by dTMP kinase: tmk.
* dUMP => Deoxyuridine. dUMP + H2O <=> Deoxyuridine + Orthophosphate (R02102, EC 3.1.3.5, 3.1.3.89). Catalysed by 5'-nucleotidase: L085_01565; 5'-nucleotidase: L085_22485; 5'/3'-nucleotidase: surE; 5'-deoxynucleotidase: L085_11580; 5'-nucleotidase / UDP-sugar diphosphatase: ushA.
* Deoxyuridine => dUMP. ATP + Deoxyuridine <=> ADP + dUMP (R02099, EC 2.7.1.21). Catalysed by thymidine kinase: L085_15220.
* Deoxyuridine <=> Uracil. Deoxyuridine + Orthophosphate <=> Uracil + 2-Deoxy-D-ribose 1-phosphate (R02484, EC 2.4.2.3, 2.4.2.4). Catalysed by uridine phosphorylase: L085_05605; thymidine phosphorylase: deoA (L085_00995).
* dTMP => Thymidine. dTMP + H2O <=> Thymidine + Orthophosphate (R01569, EC 3.1.3.5, 3.1.3.89). Catalysed by 5'-nucleotidase: L085_01565; 5'-nucleotidase: L085_22485; 5'/3'-nucleotidase: surE; 5'-deoxynucleotidase: L085_11580; 5'-nucleotidase / UDP-sugar diphosphatase: ushA.
* Thymidine => dTMP. ATP + Thymidine <=> ADP + dTMP (R01567, EC 2.7.1.21). Catalysed by thymidine kinase: L085_15220.
* dTMP => Thymine. dTMP + H2O <=> Thymine + 2-Deoxy-D-ribose 1-phosphate (R12956, EC 3.2.2.10). Catalysed by pyrimidine/purine-5'-nucleotide nucleosidase: L085_09080.
* Thymidine <=> Thymine + 2-Deoxy-D-ribose 1-phosphate. Thymidine + Orthophosphate <=> Thymine + 2-Deoxy-D-ribose 1-phosphate (R01570, EC 2.4.2.2, 2.4.2.4). Catalysed by thymidine phosphorylase: deoA; purine/pyrimidine-nucleoside phosphorylase: L085_23605.
* dTTP => dTMP. dTTP + H2O <=> dTMP + Diphosphate (R11323, EC 3.6.1.9, 3.6.1.-). Catalysed by nucleoside triphosphate diphosphatase: mazG (L085_00360); nucleoside triphosphate pyrophosphatase: L085_06375.
* UTP => UMP. UTP + H2O <=> UMP + Diphosphate (R00662, EC 3.6.1.9, 3.6.1.-). Catalysed by nucleoside triphosphate diphosphatase: mazG; nucleoside triphosphate pyrophosphatase: L085_06375; UTP pyrophosphatase: L085_06830.
* UTP => dUTP. UTP + Formate <=> dUTP + CO2 + H2O (R11635, EC 1.1.98.6). Catalysed by ribonucleoside-triphosphate reductase (formate): L085_01725.
* CTP => CMP. CTP + H2O <=> CMP + Diphosphate (R00515, EC 3.6.1.65, 3.6.1.9, 3.6.1.-). Catalysed by nucleoside triphosphate diphosphatase: mazG; nucleoside triphosphate pyrophosphatase: L085_06375; (d)CTP diphosphatase: L085_15165.
* CMP => Cytosine. CMP + H2O <=> Cytosine + D-Ribose 5-phosphate (R00510, EC 3.2.2.10). Catalysed by pyrimidine/purine-5'-nucleotide nucleosidase: L085_09080.
* Cytosine => Uracil. Cytosine + H2O <=> Uracil + Ammonia (R00974, EC 3.5.4.1). Catalysed by cytosine/creatinine deaminase: L085_03000.
* Cytosine <=> Cytidine. Cytidine + Orthophosphate <=> Cytosine + alpha-D-Ribose 1-phosphate (R02296, EC 2.4.2.2). Catalysed by purine/pyrimidine-nucleoside phosphorylase: L085_23605.
* Cytidine => CMP. ATP + Cytidine <=> ADP + CMP (R00513, EC 2.7.1.48). Catalysed by uridine kinase: L085_20700.
* CMP => Cytidine. CMP + H2O <=> Cytidine + Orthophosphate (R00511, EC 3.1.3.5). Catalysed by 5'-nucleotidase: L085_01565; 5'-nucleotidase: L085_22485; 5'/3'-nucleotidase: surE; 5'-nucleotidase / UDP-sugar diphosphatase: ushA.
* Cytidine => CMP. UTP + Cytidine <=> UDP + CMP (R00516). Catalysed by uridine kinase: L085_20700.
* CMP <=> CDP. ATP + CMP <=> ADP + CDP (R00512, EC 2.7.4.25). Catalysed by CMP/dCMP kinase: cmk (L085_20025).
* dCTP => dCMP. dCTP + H2O <=> dCMP + Diphosphate (R01668, EC 3.6.1.65). Catalysed by (d)CTP diphosphatase: L085_15165.
* dCMP => Deoxycytidine. dCMP + H2O <=> Deoxycytidine + Orthophosphate (R01664, EC 3.1.3.5, 3.1.3.89). Catalysed by 5'-nucleotidase: L085_01565; 5'-nucleotidase: L085_22485; 5'/3'-nucleotidase: surE; 5'-deoxynucleotidase: L085_11580; 5'-nucleotidase / UDP-sugar diphosphatase: ushA.
* dCMP <=> dCDP. ATP + dCMP <=> ADP + dCDP (R01665, EC 2.7.4.25). Catalysed by CMP/dCMP kinase: cmk.
* 2'-Deoxy-5-hydroxymethylcytidine-5'-diphosphate => 2'-Deoxy-5-hydroxymethylcytidine-5'-triphosphate. 2'-Deoxy-5-hydroxymethylcytidine-5'-diphosphate + ATP <=> 2'-Deoxy-5-hydroxymethylcytidine-5'-triphosphate + ADP (R00139, EC 2.7.4.6). Catalysed by nucleoside-diphosphate kinase: ndk.
* Deoxycytidine => Deoxyuridine. Deoxycytidine + H2O <=> Deoxyuridine + Ammonia (R02485, EC 3.5.4.5). Catalysed by cytidine deaminase: L085_20740.
* dCTP => dUTP. dCTP + H2O <=> dUTP + Ammonia (R02325, EC 3.5.4.13). Catalysed by dCTP deaminase: dcd (L085_20695).
* Cytidine => CMP. GTP + Cytidine <=> GDP + CMP (R00517, EC 2.7.1.48). Catalysed by uridine kinase: L085_20700.
* Cytidine => CMP. dATP + Cytidine <=> dADP + CMP (R01548). Catalysed by uridine kinase: L085_20700.
* Cytidine => Uridine. Cytidine + H2O <=> Uridine + Ammonia (R01878, EC 3.5.4.5). Catalysed by cytidine deaminase: L085_20740.
* Cytidine => CMP. dGTP + Cytidine <=> dGDP + CMP (R02091). Catalysed by uridine kinase: L085_20700.
* Cytidine => Cytosine. Cytidine + H2O <=> Cytosine + D-Ribose (R02137, EC 3.2.2.8). Catalysed by pyrimidine-specific ribonucleoside hydrolase: rihA.
* Cytidine => CMP. dCTP + Cytidine <=> dCDP + CMP (R02371). Catalysed by uridine kinase: L085_20700.
* Cytidine => CMP. dUTP + Cytidine <=> dUDP + CMP (R02372). Catalysed by uridine kinase: L085_20700.
* CTP => dCTP. CTP + Formate <=> dCTP + CO2 + H2O (R11636, EC 1.1.98.6). Catalysed by ribonucleoside-triphosphate reductase (formate): L085_01725.
* 5-Methylcytosine => Thymine. 5-Methylcytosine + H2O <=> Thymine + Ammonia (R01411, EC 3.5.4.1). Catalysed by cytosine/creatinine deaminase: L085_03000.
* 2',3'-Cyclic UMP => 3'-UMP. 2',3'-Cyclic UMP + H2O <=> 3'-UMP (R03538, EC 3.1.4.16). Catalysed by 2',3'-cyclic-nucleotide 2'-phosphodiesterase / 3'-nucleotidase: cpdB (L085_02110), L085_22270.
* 3'-UMP => Uridine. 3'-UMP + H2O <=> Uridine + Orthophosphate (R01877, EC 3.1.3.6). Catalysed by 2',3'-cyclic-nucleotide 2'-phosphodiesterase / 3'-nucleotidase: cpdB, L085_22270; 5'/3'-nucleotidase: surE.
* 2',3'-Cyclic CMP => 3'-CMP. 2',3'-Cyclic CMP + H2O <=> 3'-CMP (R03929, EC 3.1.4.16). Catalysed by 2',3'-cyclic-nucleotide 2'-phosphodiesterase / 3'-nucleotidase: cpdB, L085_22270.
* 3'-CMP => Cytidine. 3'-CMP + H2O <=> Cytidine + Orthophosphate (R02370, EC 3.1.3.6). Catalysed by 2',3'-cyclic-nucleotide 2'-phosphodiesterase / 3'-nucleotidase: cpdB, L085_22270; 5'/3'-nucleotidase: surE.

## Compounds on the reference map, across all species
UDP; DNA; RNA; CMP; CTP; L-Glutamine; UTP; Urea; beta-Alanine; UMP; Uracil; CDP; 5-Phospho-alpha-D-ribose 1-diphosphate; Carbamoyl phosphate; Thymine; Thymidine; 3-Oxopropanoate; dCMP; Orotate; Uridine; (S)-Dihydroorotate; dTDP; dTMP; dUMP; Cytosine; Malonate; 5,6-Dihydrouracil; N-Carbamoyl-L-aspartate; dCTP; dTTP; dUTP; Cytidine; Deoxyuridine; 2-Deoxy-D-ribose 1-phosphate; dCDP; Barbiturate; Deoxycytidine; 3',5'-Cyclic CMP; 3-Hydroxypropanoate; Orotidine 5'-phosphate; Pseudouridine 5'-phosphate; (R)-3-Amino-2-methylpropanoate; dUDP; 3'-UMP; Carbamate; Pseudouridine; Methylmalonate; 2',3'-Cyclic CMP; 2',3'-Cyclic UMP; 5-Methylcytosine; 3-Ureidopropionate; 5-Hydroxymethyldeoxycytidylate; 5-Methylbarbiturate; 3'-CMP; P1,P4-Bis(5'-uridyl) tetraphosphate; 2'-Deoxy-5-hydroxymethylcytidine-5'-diphosphate; 2'-Deoxy-5-hydroxymethylcytidine-5'-triphosphate; 3-Oxo-3-ureidopropanoate; (Z)-3-Ureidoacrylate peracid; (Z)-3-Peroxyaminoacrylate; Aminoacrylate; Ureidoacrylate; 3-Oxo-3-ureidoisobutyrate; (R)-5,6-Dihydrothymine; (R)-3-Ureidoisobutyrate; 3',5'-Cyclic UMP

## Modules complete in this genome
* De novo pyrimidine biosynthesis, glutamine (+ PRPP) => UMP (M00051)
* Pyrimidine ribonucleotide biosynthesis, UMP => UDP/UTP,CDP/CTP (M00052)
* Deoxyribonucleotide biosynthesis, ADP/GDP/CDP/UDP => dATP/dGTP/dCTP/dUTP (M00053)
* Pyrimidine deoxyribonucleotide biosynthesis, UDP => dTTP (M00938)

## Related pathways
* Pentose phosphate pathway; Arginine biosynthesis; Alanine, aspartate and glutamate metabolism; Valine, leucine and isoleucine degradation; beta-Alanine metabolism
